AGORA2 Escherichia coli P0298942 11: Transport, periplasmatic (part 6 of 6)
Organism: Escherichia coli P0298942 11
1147 reactions.

- Sb_Y (Intermediate Of M4) [cytosol] -> Sb_Y (Intermediate Of M4) [periplasm]. beta-glucuronidase reaction product export Sb_Y (Intermediate Of M4), periplasmatic, no gene assigned.
- Sb_Y (Intermediate Of M4) [extracellular space] <-> Sb_Y (Intermediate Of M4) [periplasm]. Sb_Y (Intermediate Of M4) diffusion extracellular to periplasm, no gene assigned.
- SCH 488128 [extracellular space] <-> SCH 488128 [periplasm]. SCH 488128 diffusion extracellular to periplasm, no gene assigned.
- H+ [periplasm] + SCH 488128 [periplasm] -> H+ [cytosol] + SCH 488128 [cytosol]. Glucuronate transport in via proton symport SCH 488128, periplasmatic, no gene assigned.
- SCH 57871 Glucuronide [extracellular space] <-> SCH 57871 Glucuronide [periplasm]. SCH 57871 Glucuronide diffusion extracellular to periplasm, no gene assigned.
- H+ [periplasm] + SCH 57871 Glucuronide [periplasm] -> H+ [cytosol] + SCH 57871 Glucuronide [cytosol]. Glucuronate transport in via proton symport SCH 57871 Glucuronide, periplasmatic, no gene assigned.
- SCH 57871 [cytosol] -> SCH 57871 [periplasm]. beta-glucuronidase reaction product export SCH 57871, periplasmatic, no gene assigned.
- SCH 57871 [extracellular space] <-> SCH 57871 [periplasm]. SCH 57871 diffusion extracellular to periplasm, no gene assigned.
- selenite [extracellular space] <-> selenite [periplasm]. selenite diffusion extracellular to periplasm, no gene assigned.
- selenate [extracellular space] <-> selenate [periplasm]. selenate diffusion extracellular to periplasm, no gene assigned.
- D-serine [extracellular space] <-> D-serine [periplasm]. D-serine diffusion extracellular to periplasm, no gene assigned.
- H+ [periplasm] + D-serine [periplasm] <-> H+ [cytosol] + D-serine [cytosol]. d_Serine transport via proton symport, periplasmatic, no gene assigned.
- L-serine [extracellular space] <-> L-serine [periplasm]. L-serine diffusion extracellular to periplasm, no gene assigned.
- H+ [periplasm] + L-serine [periplasm] -> H+ [cytosol] + L-serine [cytosol]. Major Facilitator (Mfs) Tcdb:2.A.18.8.1, periplasmatic, no gene assigned.
- L-serine [periplasm] <-> L-serine [cytosol]. Major Facilitator (Mfs) Tcdb:2.A.1.44.1, periplasmatic, no gene assigned.
- Nw 1689 Acyl Glucuronide [extracellular space] <-> Nw 1689 Acyl Glucuronide [periplasm]. Nw 1689 Acyl Glucuronide diffusion extracellular to periplasm, no gene assigned.
- H+ [periplasm] + Nw 1689 Acyl Glucuronide [periplasm] -> H+ [cytosol] + Nw 1689 Acyl Glucuronide [cytosol]. Glucuronate transport in via proton symport Nw 1689 Acyl Glucuronide, periplasmatic, no gene assigned.
- Nw 1689 (N-Dealkylated Safinamide) [cytosol] -> Nw 1689 (N-Dealkylated Safinamide) [periplasm]. beta-glucuronidase reaction product export Nw 1689 (N-Dealkylated Safinamide), periplasmatic, no gene assigned.
- Nw 1689 (N-Dealkylated Safinamide) [extracellular space] <-> Nw 1689 (N-Dealkylated Safinamide) [periplasm]. Nw 1689 (N-Dealkylated Safinamide) diffusion extracellular to periplasm, no gene assigned.
- Sulfathiazole Glucuronide [extracellular space] <-> Sulfathiazole Glucuronide [periplasm]. Sulfathiazole Glucuronide diffusion extracellular to periplasm, no gene assigned.
- H+ [periplasm] + Sulfathiazole Glucuronide [periplasm] -> H+ [cytosol] + Sulfathiazole Glucuronide [cytosol]. Glucuronate transport in via proton symport Sulfathiazole Glucuronide, periplasmatic, no gene assigned.
- Sulfathiazole [cytosol] -> Sulfathiazole [periplasm]. beta-glucuronidase reaction product export Sulfathiazole, periplasmatic, no gene assigned.
- Sulfathiazole [extracellular space] <-> Sulfathiazole [periplasm]. Sulfathiazole diffusion extracellular to periplasm, no gene assigned.
- Siroheme [extracellular space] <-> Siroheme [periplasm]. Siroheme diffusion extracellular to periplasm, no gene assigned.
- ATP [cytosol] + H2O [cytosol] + Siroheme [periplasm] -> ADP [cytosol] + H+ [cytosol] + phosphate [cytosol] + Siroheme [cytosol]. Siroheme transport via ABC system, periplasmatic, no gene assigned.
- simvastatin-acyl-glucuronide [extracellular space] <-> simvastatin-acyl-glucuronide [periplasm]. simvastatin-acyl-glucuronide diffusion extracellular to periplasm, no gene assigned.
- H+ [periplasm] + simvastatin-acyl-glucuronide [periplasm] -> H+ [cytosol] + simvastatin-acyl-glucuronide [cytosol]. Glucuronate transport in via proton symport simvastatin-acyl-glucuronide, periplasmatic, no gene assigned.
- 2-Sulfamoylacetylphenol Glucuronide [extracellular space] <-> 2-Sulfamoylacetylphenol Glucuronide [periplasm]. 2-Sulfamoylacetylphenol Glucuronide diffusion extracellular to periplasm, no gene assigned.
- H+ [periplasm] + 2-Sulfamoylacetylphenol Glucuronide [periplasm] -> H+ [cytosol] + 2-Sulfamoylacetylphenol Glucuronide [cytosol]. Glucuronate transport in via proton symport 2-Sulfamoylacetylphenol Glucuronide, periplasmatic, no gene assigned.
- 2-Sulfamoylacetylphenol [cytosol] -> 2-Sulfamoylacetylphenol [periplasm]. beta-glucuronidase reaction product export 2-Sulfamoylacetylphenol, periplasmatic, no gene assigned.
- 2-Sulfamoylacetylphenol [extracellular space] <-> 2-Sulfamoylacetylphenol [periplasm]. 2-Sulfamoylacetylphenol diffusion extracellular to periplasm, no gene assigned.
- simvastatin dihydroxy acid form [cytosol] -> simvastatin dihydroxy acid form [periplasm]. beta-glucuronidase reaction product export simvastatin dihydroxy acid form, periplasmatic, no gene assigned.
- simvastatin dihydroxy acid form [extracellular space] <-> simvastatin dihydroxy acid form [periplasm]. simvastatin dihydroxy acid form diffusion extracellular to periplasm, no gene assigned.
- SN38 glucuronide [extracellular space] <-> SN38 glucuronide [periplasm]. SN38 glucuronide diffusion extracellular to periplasm, no gene assigned.
- H+ [periplasm] + SN38 glucuronide [periplasm] -> H+ [cytosol] + SN38 glucuronide [cytosol]. Glucuronate transport in via proton symport SN38 glucuronide, periplasmatic, no gene assigned.
- SN-38 [cytosol] -> SN-38 [periplasm]. beta-glucuronidase reaction product export SN-38 (active metabolite of irinotecan), periplasmatic, no gene assigned.
- SN-38 [extracellular space] <-> SN-38 [periplasm]. SN-38 diffusion extracellular to periplasm, no gene assigned.
- sulfate [extracellular space] <-> sulfate [periplasm]. sulfate diffusion extracellular to periplasm, no gene assigned.
- H+ [periplasm] + sulfate [periplasm] <-> H+ [cytosol] + sulfate [cytosol]. sulfate transport in via proton symport, periplasmatic, no gene assigned.
- ATP [cytosol] + H2O [cytosol] + sulfate [periplasm] -> ADP [cytosol] + H+ [cytosol] + phosphate [cytosol] + sulfate [cytosol]. sulfate transport via ABC system, periplasmatic (EC 3.6.3.25), no gene assigned.
- Spermidine [extracellular space] <-> Spermidine [periplasm]. Spermidine diffusion extracellular to periplasm, no gene assigned.
- ATP [cytosol] + H2O [cytosol] + Spermidine [periplasm] -> ADP [cytosol] + H+ [cytosol] + phosphate [cytosol] + Spermidine [cytosol]. spermidine transport via ABC system, periplasmatic (EC 3.6.3.31), no gene assigned.
- Sulfinpyrazone Glucuronide [extracellular space] <-> Sulfinpyrazone Glucuronide [periplasm]. Sulfinpyrazone Glucuronide diffusion extracellular to periplasm, no gene assigned.
- H+ [periplasm] + Sulfinpyrazone Glucuronide [periplasm] -> H+ [cytosol] + Sulfinpyrazone Glucuronide [cytosol]. Glucuronate transport in via proton symport Sulfinpyrazone Glucuronide, periplasmatic, no gene assigned.
- Sulfinpyrazone Sulfone Glucuronide [extracellular space] <-> Sulfinpyrazone Sulfone Glucuronide [periplasm]. Sulfinpyrazone Sulfone Glucuronide diffusion extracellular to periplasm, no gene assigned.
- H+ [periplasm] + Sulfinpyrazone Sulfone Glucuronide [periplasm] -> H+ [cytosol] + Sulfinpyrazone Sulfone Glucuronide [cytosol]. Glucuronate transport in via proton symport Sulfinpyrazone Sulfone Glucuronide, periplasmatic, no gene assigned.
- Sulfinpyrazone Sulfone [cytosol] -> Sulfinpyrazone Sulfone [periplasm]. beta-glucuronidase reaction product export Sulfinpyrazone Sulfone, periplasmatic, no gene assigned.
- Sulfinpyrazone Sulfone [extracellular space] <-> Sulfinpyrazone Sulfone [periplasm]. Sulfinpyrazone Sulfone diffusion extracellular to periplasm, no gene assigned.
- Sulfinpyrazone [cytosol] -> Sulfinpyrazone [periplasm]. beta-glucuronidase reaction product export Sulfinpyrazone, periplasmatic, no gene assigned.
- Sulfinpyrazone [extracellular space] <-> Sulfinpyrazone [periplasm]. Sulfinpyrazone diffusion extracellular to periplasm, no gene assigned.
- Sitagliptin M3 (Ether Glucuronide Conjugate Of A Hydroxylated Derivative) [extracellular space] <-> Sitagliptin M3 (Ether Glucuronide Conjugate Of A Hydroxylated Derivative) [periplasm]. Sitagliptin M3 (Ether Glucuronide Conjugate Of A Hydroxylated Derivative) diffusion extracellular to periplasm, no gene assigned.
- H+ [periplasm] + Sitagliptin M3 (Ether Glucuronide Conjugate Of A Hydroxylated Derivative) [periplasm] -> H+ [cytosol] + Sitagliptin M3 (Ether Glucuronide Conjugate Of A Hydroxylated Derivative) [cytosol]. Glucuronate transport in via proton symport Sitagliptin M3 (Ether Glucuronide Conjugate Of A Hydroxylated Derivative), periplasm... <Preview truncated at 128 characters>, no gene assigned.
- Sitagliptin M4 (N-Carbomyl Glucuronide Conjugate) [extracellular space] <-> Sitagliptin M4 (N-Carbomyl Glucuronide Conjugate) [periplasm]. Sitagliptin M4 (N-Carbomyl Glucuronide Conjugate) diffusion extracellular to periplasm, no gene assigned.
- H+ [periplasm] + Sitagliptin M4 (N-Carbomyl Glucuronide Conjugate) [periplasm] -> H+ [cytosol] + Sitagliptin M4 (N-Carbomyl Glucuronide Conjugate) [cytosol]. Glucuronate transport in via proton symport Sitagliptin M4 (N-Carbomyl Glucuronide Conjugate), periplasmatic, no gene assigned.
- Sitagliptin [cytosol] -> Sitagliptin [periplasm]. beta-glucuronidase reaction product export Sitagliptin, periplasmatic, no gene assigned.
- Sitagliptin [extracellular space] <-> Sitagliptin [periplasm]. Sitagliptin diffusion extracellular to periplasm, no gene assigned.
- Sucrose [extracellular space] <-> Sucrose [periplasm]. Sucrose diffusion extracellular to periplasm, no gene assigned.
- Phosphoenolpyruvate [cytosol] + Sucrose [periplasm] -> Pyruvate [cytosol] + Sucrose 6-phosphate [cytosol]. sucrose transport via PEP:Pyr PTS, periplasmatic, no gene assigned.
- sulfoacetate [extracellular space] <-> sulfoacetate [periplasm]. sulfoacetate diffusion extracellular to periplasm, no gene assigned.
- ATP [cytosol] + H2O [cytosol] + sulfoacetate [periplasm] -> ADP [cytosol] + H+ [cytosol] + phosphate [cytosol] + sulfoacetate [cytosol]. sulfoacetate transport via ABC system, periplasmatic, no gene assigned.
- S-4-Hydroxywarfarin Glucuronate [extracellular space] <-> S-4-Hydroxywarfarin Glucuronate [periplasm]. S-4-Hydroxywarfarin Glucuronate diffusion extracellular to periplasm, no gene assigned.
- S-4-Hydroxywarfarin Glucuronate [periplasm] + H+ [periplasm] -> S-4-Hydroxywarfarin Glucuronate [cytosol] + H+ [cytosol]. Glucuronate transport in via proton symport S-4-Hydroxywarfarin Glucuronate, periplasmatic, no gene assigned.
- S-4-Hydroxywarfarin [cytosol] -> S-4-Hydroxywarfarin [periplasm]. beta-glucuronidase reaction product export S-4-Hydroxywarfarin, periplasmatic, no gene assigned.
- S-4-Hydroxywarfarin [extracellular space] <-> S-4-Hydroxywarfarin [periplasm]. S-4-Hydroxywarfarin diffusion extracellular to periplasm, no gene assigned.
- S-6-Hydroxywarfarin Glucuronate [extracellular space] <-> S-6-Hydroxywarfarin Glucuronate [periplasm]. S-6-Hydroxywarfarin Glucuronate diffusion extracellular to periplasm, no gene assigned.
- S-6-Hydroxywarfarin Glucuronate [periplasm] + H+ [periplasm] -> S-6-Hydroxywarfarin Glucuronate [cytosol] + H+ [cytosol]. Glucuronate transport in via proton symport S-6-Hydroxywarfarin Glucuronate, periplasmatic, no gene assigned.
- S-6-Hydroxywarfarin [cytosol] -> S-6-Hydroxywarfarin [periplasm]. beta-glucuronidase reaction product export S-6-Hydroxywarfarin, periplasmatic, no gene assigned.
- S-6-Hydroxywarfarin [extracellular space] <-> S-6-Hydroxywarfarin [periplasm]. S-6-Hydroxywarfarin diffusion extracellular to periplasm, no gene assigned.
- D-Tagaturonate [extracellular space] <-> D-Tagaturonate [periplasm]. D-Tagaturonate diffusion extracellular to periplasm, no gene assigned.
- ATP [cytosol] + H2O [cytosol] + D-Tagaturonate [periplasm] -> ADP [cytosol] + H+ [cytosol] + phosphate [cytosol] + D-Tagaturonate [cytosol]. D-Tagaturonate transport via ABC system, periplasmatic, no gene assigned.
- N-(2-Methyl-3-Chlorophenyl)-Anthranilic Acid [extracellular space] <-> N-(2-Methyl-3-Chlorophenyl)-Anthranilic Acid [periplasm]. N-(2-Methyl-3-Chlorophenyl)-Anthranilic Acid diffusion extracellular to periplasm, no gene assigned.
- H+ [periplasm] + N-(2-Methyl-3-Chlorophenyl)-Anthranilic Acid [periplasm] -> H+ [cytosol] + N-(2-Methyl-3-Chlorophenyl)-Anthranilic Acid [cytosol]. Glucuronate transport in via proton symport N-(2-Methyl-3-Chlorophenyl)-Anthranilic Acid, periplasmatic, no gene assigned.
- Taurine [extracellular space] <-> Taurine [periplasm]. Taurine diffusion extracellular to periplasm, no gene assigned.
- ATP [cytosol] + H2O [cytosol] + Taurine [periplasm] -> ADP [cytosol] + H+ [cytosol] + phosphate [cytosol] + Taurine [cytosol]. taurine transport via ABC system, periplasmatic (EC 3.6.3.36), no gene assigned.
- Troglitazone Glucuronide [extracellular space] <-> Troglitazone Glucuronide [periplasm]. Troglitazone Glucuronide diffusion extracellular to periplasm, no gene assigned.
- H+ [periplasm] + Troglitazone Glucuronide [periplasm] -> H+ [cytosol] + Troglitazone Glucuronide [cytosol]. Glucuronate transport in via proton symport Troglitazone Glucuronide, periplasmatic, no gene assigned.
- Troglitazone [cytosol] -> Troglitazone [periplasm]. beta-glucuronidase reaction product export Troglitazone, periplasmatic, no gene assigned.
- Troglitazone [extracellular space] <-> Troglitazone [periplasm]. Troglitazone diffusion extracellular to periplasm, no gene assigned.
- 5,6,7,8-Tetrahydrofolate [cytosol] -> 5,6,7,8-Tetrahydrofolate [periplasm]. Tetrahydrofolate secretion, periplasmatic, no gene assigned.
- 5,6,7,8-Tetrahydrofolate [extracellular space] <-> 5,6,7,8-Tetrahydrofolate [periplasm]. 5,6,7,8-Tetrahydrofolate diffusion extracellular to periplasm, no gene assigned.
- Thiamin [extracellular space] <-> Thiamin [periplasm]. Thiamin diffusion extracellular to periplasm, no gene assigned.
- ATP [cytosol] + H2O [cytosol] + Thiamin [periplasm] -> ADP [cytosol] + H+ [cytosol] + phosphate [cytosol] + Thiamin [cytosol]. thiamine transport via ABC system, periplasmatic, no gene assigned.
- Thiamin [cytosol] -> Thiamin [periplasm]. Thiamine export via diffusion, periplasmatic, no gene assigned.
- L-threonine [extracellular space] <-> L-threonine [periplasm]. L-threonine diffusion extracellular to periplasm, no gene assigned.
- H+ [periplasm] + L-threonine [periplasm] <-> H+ [cytosol] + L-threonine [cytosol]. L-threonine reversible transport via proton symport, periplasmatic, no gene assigned.
- thiomethyl-sulphoxide-conjugate-acetaminophen [cytosol] -> thiomethyl-sulphoxide-conjugate-acetaminophen [periplasm]. beta-glucuronidase reaction product export thiomethyl-sulphoxide-conjugate-acetaminophen, periplasmatic, no gene assigned.
- thiomethyl-sulphoxide-conjugate-acetaminophen [extracellular space] <-> thiomethyl-sulphoxide-conjugate-acetaminophen [periplasm]. thiomethyl-sulphoxide-conjugate-acetaminophen diffusion extracellular to periplasm, no gene assigned.
- Thymidine [extracellular space] <-> Thymidine [periplasm]. Thymidine diffusion extracellular to periplasm, no gene assigned.
- H+ [periplasm] + Thymidine [periplasm] <-> H+ [cytosol] + Thymidine [cytosol]. Thymidine Transport in via Proton Symport Reversible, periplasmatic, no gene assigned.
- Sodium [periplasm] + Thymidine [periplasm] -> Sodium [cytosol] + Thymidine [cytosol]. Thymidine Transport in via Sodium Symport, periplasmatic, no gene assigned.
- Tolfenamic Acid 1A [cytosol] -> Tolfenamic Acid 1A [periplasm]. beta-glucuronidase reaction product export Tolfenamic Acid 1A, periplasmatic, no gene assigned.
- Tolfenamic Acid 1A [extracellular space] <-> Tolfenamic Acid 1A [periplasm]. Tolfenamic Acid 1A diffusion extracellular to periplasm, no gene assigned.
- Tolfenamic Acid 1B [cytosol] -> Tolfenamic Acid 1B [periplasm]. beta-glucuronidase reaction product export Tolfenamic Acid 1B, periplasmatic, no gene assigned.
- Tolfenamic Acid 1B [extracellular space] <-> Tolfenamic Acid 1B [periplasm]. Tolfenamic Acid 1B diffusion extracellular to periplasm, no gene assigned.
- Tolfenamic Acid 1X [cytosol] -> Tolfenamic Acid 1X [periplasm]. beta-glucuronidase reaction product export Tolfenamic Acid 1X, periplasmatic, no gene assigned.
- Tolfenamic Acid 1X [extracellular space] <-> Tolfenamic Acid 1X [periplasm]. Tolfenamic Acid 1X diffusion extracellular to periplasm, no gene assigned.
- Tolfenamic Acid 2A [cytosol] -> Tolfenamic Acid 2A [periplasm]. beta-glucuronidase reaction product export Tolfenamic Acid 2A, periplasmatic, no gene assigned.
- Tolfenamic Acid 2A [extracellular space] <-> Tolfenamic Acid 2A [periplasm]. Tolfenamic Acid 2A diffusion extracellular to periplasm, no gene assigned.
- Tolfenamic Acid 2 [cytosol] -> Tolfenamic Acid 2 [periplasm]. beta-glucuronidase reaction product export Tolfenamic Acid 2, periplasmatic, no gene assigned.
- Tolfenamic Acid 2 [extracellular space] <-> Tolfenamic Acid 2 [periplasm]. Tolfenamic Acid 2 diffusion extracellular to periplasm, no gene assigned.
- Tolfenamic Acid 3 [cytosol] -> Tolfenamic Acid 3 [periplasm]. beta-glucuronidase reaction product export Tolfenamic Acid 3, periplasmatic, no gene assigned.
- Tolfenamic Acid 3 [extracellular space] <-> Tolfenamic Acid 3 [periplasm]. Tolfenamic Acid 3 diffusion extracellular to periplasm, no gene assigned.
- Tolfenamic Acid 4 [cytosol] -> Tolfenamic Acid 4 [periplasm]. beta-glucuronidase reaction product export Tolfenamic Acid 4, periplasmatic, no gene assigned.
- Tolfenamic Acid 4 [extracellular space] <-> Tolfenamic Acid 4 [periplasm]. Tolfenamic Acid 4 diffusion extracellular to periplasm, no gene assigned.
- N-(2-Hydroxymethyl-3-Chlorophenyl)-Anthranilic Acid [extracellular space] <-> N-(2-Hydroxymethyl-3-Chlorophenyl)-Anthranilic Acid [periplasm]. N-(2-Hydroxymethyl-3-Chlorophenyl)-Anthranilic Acid  diffusion extracellular to periplasm, no gene assigned.
- H+ [periplasm] + N-(2-Hydroxymethyl-3-Chlorophenyl)-Anthranilic Acid [periplasm] -> H+ [cytosol] + N-(2-Hydroxymethyl-3-Chlorophenyl)-Anthranilic Acid [cytosol]. Glucuronate transport in via proton symport N-(2-Hydroxymethyl-3-Chlorophenyl)-Anthranilic Acid, periplasmatic, no gene assigned.
- N-(2-Hydroxymethyl-3-Chloro-4-Hydroxyphenyl)-Anthranilic Acid [extracellular space] <-> N-(2-Hydroxymethyl-3-Chloro-4-Hydroxyphenyl)-Anthranilic Acid [periplasm]. N-(2-Hydroxymethyl-3-Chloro-4-Hydroxyphenyl)-Anthranilic Acid  diffusion extracellular to periplasm, no gene assigned.
- H+ [periplasm] + N-(2-Hydroxymethyl-3-Chloro-4-Hydroxyphenyl)-Anthranilic Acid [periplasm] -> H+ [cytosol] + N-(2-Hydroxymethyl-3-Chloro-4-Hydroxyphenyl)-Anthranilic Acid [cytosol]. Glucuronate transport in via proton symport N-(2-Hydroxymethyl-3-Chloro-4-Hydroxyphenyl)-Anthranilic Acid, periplasmatic, no gene assigned.
- N-(2-Formyl-3-Chlorophenyl) Anthranilic Acid [extracellular space] <-> N-(2-Formyl-3-Chlorophenyl) Anthranilic Acid [periplasm]. N-(2-Formyl-3-Chlorophenyl) Anthranilic Acid  diffusion extracellular to periplasm, no gene assigned.
- H+ [periplasm] + N-(2-Formyl-3-Chlorophenyl) Anthranilic Acid [periplasm] -> H+ [cytosol] + N-(2-Formyl-3-Chlorophenyl) Anthranilic Acid [cytosol]. Glucuronate transport in via proton symport N-(2-Formyl-3-Chlorophenyl) Anthranilic Acid, periplasmatic, no gene assigned.
- Tolfenamic Acid M4A [extracellular space] <-> Tolfenamic Acid M4A [periplasm]. Tolfenamic Acid M4A diffusion extracellular to periplasm, no gene assigned.
- H+ [periplasm] + Tolfenamic Acid M4A [periplasm] -> H+ [cytosol] + Tolfenamic Acid M4A [cytosol]. Glucuronate transport in via proton symport Tolfenamic Acid M4A, periplasmatic, no gene assigned.
- N-(2-Methyl-3- Chloro-4-Hydroxyphenyl)-Anthranilic Acid [extracellular space] <-> N-(2-Methyl-3- Chloro-4-Hydroxyphenyl)-Anthranilic Acid [periplasm]. N-(2-Methyl-3- Chloro-4-Hydroxyphenyl)-Anthranilic Acid  diffusion extracellular to periplasm, no gene assigned.
- H+ [periplasm] + N-(2-Methyl-3- Chloro-4-Hydroxyphenyl)-Anthranilic Acid [periplasm] -> H+ [cytosol] + N-(2-Methyl-3- Chloro-4-Hydroxyphenyl)-Anthranilic Acid [cytosol]. Glucuronate transport in via proton symport N-(2-Methyl-3- Chloro-4-Hydroxyphenyl)-Anthranilic Acid, periplasmatic, no gene assigned.
- Tolfenamic Acid M5A [extracellular space] <-> Tolfenamic Acid M5A [periplasm]. Tolfenamic Acid M5A diffusion extracellular to periplasm, no gene assigned.
- H+ [periplasm] + Tolfenamic Acid M5A [periplasm] -> H+ [cytosol] + Tolfenamic Acid M5A [cytosol]. Glucuronate transport in via proton symport Tolfenamic Acid M5A, periplasmatic, no gene assigned.
- Tolfenamic Acid M5B [extracellular space] <-> Tolfenamic Acid M5B [periplasm]. Tolfenamic Acid M5B diffusion extracellular to periplasm, no gene assigned.
- H+ [periplasm] + Tolfenamic Acid M5B [periplasm] -> H+ [cytosol] + Tolfenamic Acid M5B [cytosol]. Glucuronate transport in via proton symport Tolfenamic Acid M5B, periplasmatic, no gene assigned.
- N-(2-Methyl-3-Chloro-5-Hydroxyphenyl)-Anthranilic Acid [extracellular space] <-> N-(2-Methyl-3-Chloro-5-Hydroxyphenyl)-Anthranilic Acid [periplasm]. N-(2-Methyl-3-Chloro-5-Hydroxyphenyl)-Anthranilic Acid  diffusion extracellular to periplasm, no gene assigned.
- H+ [periplasm] + N-(2-Methyl-3-Chloro-5-Hydroxyphenyl)-Anthranilic Acid [periplasm] -> H+ [cytosol] + N-(2-Methyl-3-Chloro-5-Hydroxyphenyl)-Anthranilic Acid [cytosol]. Glucuronate transport in via proton symport N-(2-Methyl-3-Chloro-5-Hydroxyphenyl)-Anthranilic Acid, periplasmatic, no gene assigned.
- N-(2-Methyl-3-Chloro-5-Hydroxyphenyl)-Anthranilic Acid [cytosol] -> N-(2-Methyl-3-Chloro-5-Hydroxyphenyl)-Anthranilic Acid [periplasm]. beta-glucuronidase reaction product export N-(2-Methyl-3-Chloro-5-Hydroxyphenyl)-Anthranilic Acid, periplasmatic, no gene assigned.
- N-(2-Carboxy-3-Chlorophenyl)-Anthranilic Acid [extracellular space] <-> N-(2-Carboxy-3-Chlorophenyl)-Anthranilic Acid [periplasm]. N-(2-Carboxy-3-Chlorophenyl)-Anthranilic Acid  diffusion extracellular to periplasm, no gene assigned.
- H+ [periplasm] + N-(2-Carboxy-3-Chlorophenyl)-Anthranilic Acid [periplasm] -> H+ [cytosol] + N-(2-Carboxy-3-Chlorophenyl)-Anthranilic Acid [cytosol]. Glucuronate transport in via proton symport N-(2-Carboxy-3-Chlorophenyl)-Anthranilic Acid, periplasmatic, no gene assigned.
- N-(2-Methyl-3-Chloro-4-Metoxyphenyl)-Anthranilic Acid [extracellular space] <-> N-(2-Methyl-3-Chloro-4-Metoxyphenyl)-Anthranilic Acid [periplasm]. N-(2-Methyl-3-Chloro-4-Metoxyphenyl)-Anthranilic Acid  diffusion extracellular to periplasm, no gene assigned.
- H+ [periplasm] + N-(2-Methyl-3-Chloro-4-Metoxyphenyl)-Anthranilic Acid [periplasm] -> H+ [cytosol] + N-(2-Methyl-3-Chloro-4-Metoxyphenyl)-Anthranilic Acid [cytosol]. Glucuronate transport in via proton symport N-(2-Methyl-3-Chloro-4-Metoxyphenyl)-Anthranilic Acid, periplasmatic, no gene assigned.
- Tolfenamic Acid [cytosol] -> Tolfenamic Acid [periplasm]. beta-glucuronidase reaction product export Tolfenamic Acid, periplasmatic, no gene assigned.
- Tolfenamic Acid [extracellular space] <-> Tolfenamic Acid [periplasm]. Tolfenamic Acid diffusion extracellular to periplasm, no gene assigned.
- Telmisartan Glucuronide [extracellular space] <-> Telmisartan Glucuronide [periplasm]. Telmisartan Glucuronide diffusion extracellular to periplasm, no gene assigned.
- H+ [periplasm] + Telmisartan Glucuronide [periplasm] -> H+ [cytosol] + Telmisartan Glucuronide [cytosol]. Glucuronate transport in via proton symport Telmisartan Glucuronide, periplasmatic, no gene assigned.
- Telmisartan [cytosol] -> Telmisartan [periplasm]. beta-glucuronidase reaction product export Telmisartan, periplasmatic, no gene assigned.
- Telmisartan [extracellular space] <-> Telmisartan [periplasm]. Telmisartan diffusion extracellular to periplasm, no gene assigned.
- thiomethyl-conjugate-acetaminophen [cytosol] -> thiomethyl-conjugate-acetaminophen [periplasm]. beta-glucuronidase reaction product export thiomethyl-conjugate-acetaminophen, periplasmatic, no gene assigned.
- thiomethyl-conjugate-acetaminophen [extracellular space] <-> thiomethyl-conjugate-acetaminophen [periplasm]. thiomethyl-conjugate-acetaminophen diffusion extracellular to periplasm, no gene assigned.
- Trimethylamine N-oxide [extracellular space] <-> Trimethylamine N-oxide [periplasm]. Trimethylamine N-oxide diffusion extracellular to periplasm, no gene assigned.
- trimethylamine [extracellular space] <-> trimethylamine [periplasm]. trimethylamine diffusion extracellular to periplasm, no gene assigned.
- Tolcapone N-Acetyl Amino Glucuronide [extracellular space] <-> Tolcapone N-Acetyl Amino Glucuronide [periplasm]. Tolcapone N-Acetyl Amino Glucuronide diffusion extracellular to periplasm, no gene assigned.
- H+ [periplasm] + Tolcapone N-Acetyl Amino Glucuronide [periplasm] -> H+ [cytosol] + Tolcapone N-Acetyl Amino Glucuronide [cytosol]. Glucuronate transport in via proton symport Tolcapone N-Acetyl Amino Glucuronide, periplasmatic, no gene assigned.
- Tolcapone N-Acetyl Amino Metabolite [cytosol] -> Tolcapone N-Acetyl Amino Metabolite [periplasm]. beta-glucuronidase reaction product export Tolcapone N-Acetyl Amino Metabolite, periplasmatic, no gene assigned.
- Tolcapone N-Acetyl Amino Metabolite [extracellular space] <-> Tolcapone N-Acetyl Amino Metabolite [periplasm]. Tolcapone N-Acetyl Amino Metabolite diffusion extracellular to periplasm, no gene assigned.
- Tolcapone Amine Glucuronide [extracellular space] <-> Tolcapone Amine Glucuronide [periplasm]. Tolcapone Amine Glucuronide diffusion extracellular to periplasm, no gene assigned.
- H+ [periplasm] + Tolcapone Amine Glucuronide [periplasm] -> H+ [cytosol] + Tolcapone Amine Glucuronide [cytosol]. Glucuronate transport in via proton symport Tolcapone Amine Glucuronide, periplasmatic, no gene assigned.
- Tolcapone Amine Derivative [cytosol] -> Tolcapone Amine Derivative [periplasm]. beta-glucuronidase reaction product export Tolcapone Amine Derivative, periplasmatic, no gene assigned.
- Tolcapone Amine Derivative [extracellular space] <-> Tolcapone Amine Derivative [periplasm]. Tolcapone Amine Derivative diffusion extracellular to periplasm, no gene assigned.
- Tolcapone 3-Beta-D-Glucuronide [extracellular space] <-> Tolcapone 3-Beta-D-Glucuronide [periplasm]. Tolcapone 3-Beta-D-Glucuronide diffusion extracellular to periplasm, no gene assigned.
- H+ [periplasm] + Tolcapone 3-Beta-D-Glucuronide [periplasm] -> H+ [cytosol] + Tolcapone 3-Beta-D-Glucuronide [cytosol]. Glucuronate transport in via proton symport Tolcapone 3-Beta-D-Glucuronide, periplasmatic, no gene assigned.
- Tolcapone [cytosol] -> Tolcapone [periplasm]. beta-glucuronidase reaction product export Tolcapone?Ñ?è, periplasmatic, no gene assigned.
- Tolcapone [extracellular space] <-> Tolcapone [periplasm]. Tolcapone?Ñ?è diffusion extracellular to periplasm, no gene assigned.
- Tempol Hydroxylamine [cytosol] -> Tempol Hydroxylamine [periplasm]. beta-glucuronidase reaction product export Tempol Hydroxylamine, periplasmatic, no gene assigned.
- Tempol Hydroxylamine [extracellular space] <-> Tempol Hydroxylamine [periplasm]. Tempol Hydroxylamine diffusion extracellular to periplasm, no gene assigned.
- Tempol 1-O-Glucuronide And 4-O-Glucoside [extracellular space] <-> Tempol 1-O-Glucuronide And 4-O-Glucoside [periplasm]. Tempol 1-O-Glucuronide And 4-O-Glucoside diffusion extracellular to periplasm, no gene assigned.
- H+ [periplasm] + Tempol 1-O-Glucuronide And 4-O-Glucoside [periplasm] -> H+ [cytosol] + Tempol 1-O-Glucuronide And 4-O-Glucoside [cytosol]. Glucuronate transport in via proton symport Tempol 1-O-Glucuronide And 4-O-Glucoside, periplasmatic, no gene assigned.
- Tempol 4-O-Glucuronide [extracellular space] <-> Tempol 4-O-Glucuronide [periplasm]. Tempol 4-O-Glucuronide diffusion extracellular to periplasm, no gene assigned.
- H+ [periplasm] + Tempol 4-O-Glucuronide [periplasm] -> H+ [cytosol] + Tempol 4-O-Glucuronide [cytosol]. Glucuronate transport in via proton symport Tempol 4-O-Glucuronide, periplasmatic, no gene assigned.
- Tempol 4-O-Glucoside [cytosol] -> Tempol 4-O-Glucoside [periplasm]. beta-glucuronidase reaction product export Tempol 4-O-Glucoside, periplasmatic, no gene assigned.
- Tempol 4-O-Glucoside [extracellular space] <-> Tempol 4-O-Glucoside [periplasm]. Tempol 4-O-Glucoside diffusion extracellular to periplasm, no gene assigned.
- Trehalose [extracellular space] <-> Trehalose [periplasm]. Trehalose diffusion extracellular to periplasm, no gene assigned.
- Phosphoenolpyruvate [cytosol] + Trehalose [periplasm] -> Pyruvate [cytosol] + alpha,alpha-Trehalose 6-phosphate [cytosol]. trehalose transport via PEP:Pyr PTS, periplasmatic (EC 2.7.1.69), no gene assigned.
- L-tryptophan [extracellular space] <-> L-tryptophan [periplasm]. L-tryptophan diffusion extracellular to periplasm, no gene assigned.
- H+ [periplasm] + L-tryptophan [periplasm] <-> H+ [cytosol] + L-tryptophan [cytosol]. L-tryptophan reversible transport via proton symport, periplasmatic, no gene assigned.
- thiomethyl-sulphoxide-acetaminophen-glucuronide [extracellular space] <-> thiomethyl-sulphoxide-acetaminophen-glucuronide [periplasm]. thiomethyl-sulphoxide-acetaminophen-glucuronide diffusion extracellular to periplasm, no gene assigned.
- H+ [periplasm] + thiomethyl-sulphoxide-acetaminophen-glucuronide [periplasm] -> H+ [cytosol] + thiomethyl-sulphoxide-acetaminophen-glucuronide [cytosol]. Glucuronate transport in via proton symport thiomethyl-sulphoxide-acetaminophen-glucuronide, periplasmatic, no gene assigned.
- thiosulfate(2-) [extracellular space] <-> thiosulfate(2-) [periplasm]. thiosulfate(2-) diffusion extracellular to periplasm, no gene assigned.
- ATP [cytosol] + H2O [cytosol] + thiosulfate(2-) [periplasm] -> ADP [cytosol] + H+ [cytosol] + phosphate [cytosol] + thiosulfate(2-) [cytosol]. thiosulfate transport via ABC system, periplasmatic (EC 3.6.3.25), no gene assigned.
- tetradecanoate (n-C14:0) [extracellular space] <-> tetradecanoate (n-C14:0) [periplasm]. tetradecanoate (n-C14:0) diffusion extracellular to periplasm, no gene assigned.
- H+ [periplasm] + tetradecanoate (n-C14:0) [periplasm] -> H+ [cytosol] + tetradecanoate (n-C14:0) [cytosol]. Tetradecanoate transport via proton symport, periplasmatic, no gene assigned.
- L-tyrosine [extracellular space] <-> L-tyrosine [periplasm]. L-tyrosine diffusion extracellular to periplasm, no gene assigned.
- H+ [periplasm] + L-tyrosine [periplasm] <-> H+ [cytosol] + L-tyrosine [cytosol]. L-tyrosine reversible transport via proton symport, periplasmatic, no gene assigned.
- uracil [extracellular space] <-> uracil [periplasm]. uracil diffusion extracellular to periplasm, no gene assigned.
- H+ [periplasm] + uracil [periplasm] -> H+ [cytosol] + uracil [cytosol]. uracil transport in via proton symport, periplasmatic, no gene assigned.
- Uridine [extracellular space] <-> Uridine [periplasm]. Uridine diffusion extracellular to periplasm, no gene assigned.
- H+ [periplasm] + Uridine [periplasm] <-> H+ [cytosol] + Uridine [cytosol]. Uridine Transport in via Proton Symport Reversible, periplasmatic, no gene assigned.
- Sodium [periplasm] + Uridine [periplasm] -> Sodium [cytosol] + Uridine [cytosol]. Uridine Transport in via Sodium Symport, periplasmatic, no gene assigned.
- L-valine [extracellular space] <-> L-valine [periplasm]. L-valine diffusion extracellular to periplasm, no gene assigned.
- ATP [cytosol] + H2O [cytosol] + L-valine [periplasm] -> ADP [cytosol] + H+ [cytosol] + phosphate [cytosol] + L-valine [cytosol]. L-valine transport via ABC system, periplasmatic, no gene assigned.
- H+ [periplasm] + L-valine [periplasm] <-> H+ [cytosol] + L-valine [cytosol]. L-valine reversible transport via proton symport, periplasmatic, no gene assigned.
- Sodium [periplasm] + L-valine [periplasm] -> Sodium [cytosol] + L-valine [cytosol]. L-Valine Transport in via Sodium Symport, periplasmatic, no gene assigned.
- Xanthine [extracellular space] <-> Xanthine [periplasm]. Xanthine diffusion extracellular to periplasm, no gene assigned.
- H+ [periplasm] + Xanthine [periplasm] -> H+ [cytosol] + Xanthine [cytosol]. xanthine transport in via proton symport, periplasmatic, no gene assigned.
- aldehydo-D-xylose [extracellular space] <-> aldehydo-D-xylose [periplasm]. aldehydo-D-xylose diffusion extracellular to periplasm, no gene assigned.
- ATP [cytosol] + H2O [cytosol] + aldehydo-D-xylose [periplasm] -> ADP [cytosol] + H+ [cytosol] + phosphate [cytosol] + aldehydo-D-xylose [cytosol]. D-xylose transport via ABC system, periplasmatic, no gene assigned.
- aldehydo-D-xylose [periplasm] <-> aldehydo-D-xylose [cytosol]. D-Xylose Reversible Transport, periplasmatic, no gene assigned.
- Zinc [extracellular space] <-> Zinc [periplasm]. Zinc diffusion extracellular to periplasm, no gene assigned.
- ATP [cytosol] + H2O [cytosol] + Zinc [periplasm] -> ADP [cytosol] + H+ [cytosol] + phosphate [cytosol] + Zinc [cytosol]. zinc transport via ABC system, periplasmatic (EC 3.6.3.5), no gene assigned.